SRR9206441.asm1 (Gibbons-Lab/2021_microbiome_course_data): Iron uptake and metabolism
Organism: an organism or community that the file does not name
6 reactions and 4 genes.
The model file names no subsystems; reactions are grouped by the subsystem or pathway that their identifiers have in BiGG, VMH, KEGG or MetaCyc, so a group may be only a fragment of its pathway.

reaction | equation | compartment | EC | gene rule | PMID
FE3DCIT2abcpp: Iron transport from ferric dicitrate via ABC system  periplasm | ATP [cytosol] + Fe(III)dicitrate [periplasm] + H2O [cytosol] → ADP [cytosol] + Fe(III)dicitrate [cytosol] + H+ [cytosol] + Phosphate [cytosol] | several | - | k141_2213_5 and k141_2270_1 | -
FE3DCITCH: Ferric dicitrate chelation | 2 Citrate + Iron (Fe3+) ⇌ Fe(III)dicitrate | cytosol | - | none (spontaneous) | -
FE3PYOVD2tonex: Ferrypioverdine  Pputida specific  Ton dependent transport | Ferrypyoverdine P putida KT2440 specific [extracellular space] + H+ [periplasm] → Ferrypyoverdine P putida KT2440 specific [periplasm] + H+ [cytosol] | several | - | - | -
FE3PYOVDDR2: Ferrypyoverdine  dissociation reduction  Pputida specific | 2 Ferrypyoverdine P putida KT2440 specific + Reduced pyrroloquinoline-quinone ⇌ 2 Fe2+ + 2 H+ + Pyrroloquinoline-quinone + 2 Pyoverdine P putida specific | periplasm | - | - | -
PYOVD2tex: Pyoverdine export system | ATP [cytosol] + H2O [cytosol] + Pyoverdine P putida specific [periplasm] → ADP [cytosol] + H+ [cytosol] + Phosphate [cytosol] + Pyoverdine P putida specific [extracellular space] | several | - | k141_266_1 and k141_917_6 | -
FE3PYOVDL2: Ferripyoverdine complex formation  P putida KT2440 specific | Iron (Fe3+) + Pyoverdine P putida specific ⇌ Ferrypyoverdine P putida KT2440 specific | extracellular space | - | none (spontaneous) | -